# Biotin metabolism - Mycobacterium tuberculosis RGTB423
KEGG pathway mti00780
Organism: Mycobacterium tuberculosis RGTB423 (Prokaryotes > Bacteria > Actinomycetota > Mycobacterium)
The steps and any description are KEGG's general ones. This genome's genes are matched to them by orthology.
Only part of this genome's gene assignments is listed here.
Class: Metabolism > Metabolism of cofactors and vitamins

## Biotin biosynthesis, pimeloyl-ACP/CoA => biotin (module M00123, complete in this genome)
(1) Pimeloyl-[acyl-carrier protein] => 8-Amino-7-oxononanoate. Pimeloyl-[acyl-carrier protein] + L-Alanine <=> 8-Amino-7-oxononanoate + Acyl-carrier protein + CO2 (R10124, EC 2.3.1.47). Catalysed by 8-amino-7-oxononanoate synthase: MRGA423_00205, MRGA423_09820.
(2) New starting compound: Pimeloyl-CoA => 8-Amino-7-oxononanoate. Pimeloyl-CoA + L-Alanine <=> 8-Amino-7-oxononanoate + CoA + CO2 (R03210, EC 2.3.1.47). Catalysed by 8-amino-7-oxononanoate synthase: MRGA423_00205, MRGA423_09820.
(3) 8-Amino-7-oxononanoate => 7,8-Diaminononanoate. S-Adenosyl-L-methionine + 8-Amino-7-oxononanoate <=> S-Adenosyl-4-methylthio-2-oxobutanoate + 7,8-Diaminononanoate (R03231, EC 2.6.1.62). Catalysed by adenosylmethionine---8-amino-7-oxononanoate aminotransferase: MRGA423_09815.
(4) 7,8-Diaminononanoate => Dethiobiotin. ATP + 7,8-Diaminononanoate + CO2 <=> ADP + Orthophosphate + Dethiobiotin (R03182, EC 6.3.3.3). Catalysed by dethiobiotin synthetase: bioD (MRGA423_09825).
(5) Dethiobiotin => Biotin. Dethiobiotin + Sulfur donor + 2 S-Adenosyl-L-methionine + 2 e- + 2 H+ <=> Biotin + 2 L-Methionine + 2 5'-Deoxyadenosine (R01078, EC 2.8.1.6). Catalysed by biotin synthase: MRGA423_09915.

## Further reactions
- 3-Ketoglutaryl-[acp] methyl ester => 3-Hydroxyglutaryl-[acp] methyl ester. 3-Ketoglutaryl-[acp] methyl ester + NADPH + H+ <=> 3-Hydroxyglutaryl-[acp] methyl ester + NADP+ (R10116, EC 1.1.1.100). Catalysed by 3-oxoacyl-[acyl-carrier protein] reductase: fabG (MRGA423_01560), MRGA423_22495.
- 3-Ketopimeloyl-[acp] methyl ester => 3-Hydroxypimeloyl-[acp] methyl ester. 3-Ketopimeloyl-[acp] methyl ester + NADPH + H+ <=> 3-Hydroxypimeloyl-[acp] methyl ester + NADP+ (R10120, EC 1.1.1.100). Catalysed by 3-oxoacyl-[acyl-carrier protein] reductase: fabG, MRGA423_22495.
- 8-Amino-7-(carboxyamino)nonanoate => Dethiobiotin. 8-Amino-7-(carboxyamino)nonanoate + ATP <=> Dethiobiotin + ADP + Orthophosphate (R12934, EC 6.3.3.3). Catalysed by dethiobiotin synthetase: bioD.
- Biotin => Biotinyl-5'-AMP. ATP + Biotin <=> Diphosphate + Biotinyl-5'-AMP (R01074, EC 6.3.4.15). Catalysed by BirA family transcriptional regulator, biotin operon repressor / biotin---[acetyl-CoA-carboxylase] ligase: MRGA423_20560.
- Biotinyl-5'-AMP => Holo-[carboxylase]. Biotinyl-5'-AMP + Apo-[carboxylase] <=> AMP + Holo-[carboxylase] (R05145, EC 6.3.4.15). Catalysed by BirA family transcriptional regulator, biotin operon repressor / biotin---[acetyl-CoA-carboxylase] ligase: MRGA423_20560.

## Modules complete in this genome
- Biotin biosynthesis, pimeloyl-ACP/CoA => biotin (M00123)
